A KEGG organism pathway
Organism: Marinivivus vitaminiproducens (Prokaryotes > Bacteria > Alphaproteobacteria > Marinivivus)
The steps and any description are KEGG's general ones. This genome's genes are matched to them by orthology.
Only part of this genome's gene assignments is listed here.

Reactions
  (R)-2,3-Dihydroxy-3-methylbutanoate <=> 3-Methyl-2-oxobutanoic acid. (R)-2,3-Dihydroxy-3-methylbutanoate <=> 3-Methyl-2-oxobutanoic acid + H2O (R04441, EC 4.2.1.9). Catalysed by dihydroxy-acid dehydratase: ilvD (P4R82_18215).
  (R)-2,3-Dihydroxy-3-methylpentanoate <=> (S)-3-Methyl-2-oxopentanoic acid. (R)-2,3-Dihydroxy-3-methylpentanoate <=> (S)-3-Methyl-2-oxopentanoic acid + H2O (R05070, EC 4.2.1.9). Catalysed by dihydroxy-acid dehydratase: ilvD.
  3-(Imidazol-4-yl)-2-oxopropyl phosphate <=> L-Histidinol phosphate. L-Histidinol phosphate + 2-Oxoglutarate <=> 3-(Imidazol-4-yl)-2-oxopropyl phosphate + L-Glutamate (R03243, EC 2.6.1.9). Catalysed by histidinol-phosphate aminotransferase: hisC (P4R82_20155).
  Glycine <=> Ammonia. Glycine + Tetrahydrofolate + NAD+ <=> 5,10-Methylenetetrahydrofolate + Ammonia + CO2 + NADH + H+ (R01221, EC 1.4.1.27). Catalysed by glycine cleavage system T protein (aminomethyltransferase): gcvT (P4R82_05105).
  GTP <=> 2,5-Diamino-6-(5-phospho-D-ribosylamino)pyrimidin-4(3H)-one. GTP + 4 H2O <=> Formate + 2,5-Diamino-6-(5-phospho-D-ribosylamino)pyrimidin-4(3H)-one + 2 Orthophosphate (R00425, EC 3.5.4.25). Catalysed by 3,4-dihydroxy 2-butanone 4-phosphate synthase / GTP cyclohydrolase II: ribB (P4R82_15160).
  D-Ribulose 5-phosphate <=> L-3,4-Dihydroxybutan-2-one 4-phosphate. D-Ribulose 5-phosphate <=> L-3,4-Dihydroxybutan-2-one 4-phosphate + Formate (R07281, EC 4.1.99.12). Catalysed by 3,4-dihydroxy 2-butanone 4-phosphate synthase / GTP cyclohydrolase II: ribB.
  (2S,4S)-4-Hydroxy-2,3,4,5-tetrahydrodipicolinate <=> 2,3,4,5-Tetrahydrodipicolinate. 2,3,4,5-Tetrahydrodipicolinate + NAD+ + H2O <=> (2S,4S)-4-Hydroxy-2,3,4,5-tetrahydrodipicolinate + NADH + H+ (R04198, EC 1.17.1.8). Catalysed by 4-hydroxy-tetrahydrodipicolinate reductase: dapB (P4R82_02585).
  (2S,4S)-4-Hydroxy-2,3,4,5-tetrahydrodipicolinate <=> 2,3,4,5-Tetrahydrodipicolinate. 2,3,4,5-Tetrahydrodipicolinate + NADP+ + H2O <=> (2S,4S)-4-Hydroxy-2,3,4,5-tetrahydrodipicolinate + NADPH + H+ (R04199, EC 1.17.1.8). Catalysed by 4-hydroxy-tetrahydrodipicolinate reductase: dapB.
  Phenylpyruvate <=> L-Phenylalanine. L-Phenylalanine + 2-Oxoglutarate <=> Phenylpyruvate + L-Glutamate (R00694, EC 2.6.1.9). Catalysed by histidinol-phosphate aminotransferase: hisC.
  O-Acetyl-L-serine + Hydrogen sulfide <=> L-Cysteine. O-Acetyl-L-serine + Hydrogen sulfide <=> L-Cysteine + Acetate (R00897, EC 2.5.1.47). Catalysed by cysteine synthase: cysK (P4R82_12580).
  Acetate <=> Acetyl-CoA. ATP + Acetate + CoA <=> AMP + Diphosphate + Acetyl-CoA (R00235, EC 6.2.1.1). Catalysed by acetyl-CoA synthetase: acs (P4R82_14415).
  Pyruvate <=> Phosphoenolpyruvate. ATP + Pyruvate <=> ADP + Phosphoenolpyruvate (R00200, EC 2.7.1.40). Catalysed by pyruvate kinase: pyk (P4R82_14675).
  Sinapyl alcohol <=> Syringyl lignin (R03919, EC 1.11.1.21). Catalysed by catalase-peroxidase: katG (P4R82_23615).
  L-Tyrosine <=> 3-(4-Hydroxyphenyl)pyruvate. L-Tyrosine + 2-Oxoglutarate <=> 3-(4-Hydroxyphenyl)pyruvate + L-Glutamate (R00734, EC 2.6.1.9). Catalysed by histidinol-phosphate aminotransferase: hisC.
  Coniferyl alcohol <=> Guaiacyl lignin (R02596, EC 1.11.1.21). Catalysed by catalase-peroxidase: katG.
  4-Coumaryl alcohol <=> p-Hydroxyphenyl lignin (R04007, EC 1.11.1.21). Catalysed by catalase-peroxidase: katG.
  Menaquinone <=> Menaquinol. Menaquinone + H+ + NADH <=> Menaquinol + NAD+ (R02964, EC 1.6.5.2). Catalysed by NAD(P)H dehydrogenase (quinone): wrbA (P4R82_00015).
  Phylloquinol <=> Phylloquinone. Phylloquinone + NADH + H+ <=> Phylloquinol + NAD+ (R03816, EC 1.6.5.2). Catalysed by NAD(P)H dehydrogenase (quinone): wrbA.
  L-Proline <=> (S)-1-Pyrroline-5-carboxylate. L-Proline + Quinone <=> (S)-1-Pyrroline-5-carboxylate + Hydroquinone (R01253, EC 1.5.5.2). Catalysed by RHH-type transcriptional regulator, proline utilization regulon repressor / proline dehydrogenase / delta 1-pyrroline-5-carboxylate dehydrogenase: putA (P4R82_18645).
  (S)-Malate <=> Fumarate. (S)-Malate <=> Fumarate + H2O (R01082, EC 4.2.1.2). Catalysed by fumarate hydratase, class II: fumC (P4R82_13440).
  Succinate <=> Succinyl-CoA. ATP + Succinate + CoA <=> ADP + Orthophosphate + Succinyl-CoA (R00405, EC 6.2.1.5). Catalysed by succinyl-CoA synthetase alpha subunit: sucD (P4R82_19595).
  2-(Formamido)-N1-(5'-phosphoribosyl)acetamidine <=> Aminoimidazole ribotide. ATP + 2-(Formamido)-N1-(5'-phosphoribosyl)acetamidine <=> ADP + Orthophosphate + Aminoimidazole ribotide (R04208, EC 6.3.3.1). Catalysed by phosphoribosylformylglycinamidine cyclo-ligase: purM (P4R82_15735).

Name of this pathway: Biosynthesis of secondary metabolites - Marinivivus vitaminiproducens
KEGG pathway mvp01110
Class: Pathway map
